One subsystem of PnecC-FNE-F8_SEED_model (celawson87/reverseEcology), a genome-scale metabolic model of an organism or community that the file does not name: 3 reactions and 2 genes.
The model file names no subsystems; reactions are grouped by the subsystem or pathway that their identifiers have in BiGG, VMH, KEGG or MetaCyc, so a group may be only a fragment of its pathway.

reaction | equation | compartment | EC | gene rule | PMID
Propinol adenylate:CoA ligase (AMP-forming) | CoA + Propionyladenylate → Propionyl-CoA + AMP | cytosol_0 | 6.2.1.17 | PnecC-FNE-F8_CDS_3824 | -
Propanoate:CoA ligase (ADP-forming) | ATP + Propionate + CoA ⇌ Propionyl-CoA + Phosphate + ADP | cytosol_0 | 6.2.1.13 | PnecC-FNE-F8_CDS_3252 and PnecC-FNE-F8_CDS_3824 | -
Propanoate:CoA ligase (AMP-forming) | PPi + Propionyladenylate → H+ + ATP + Propionate | cytosol_0 | 6.2.1.17 | PnecC-FNE-F8_CDS_3824 | -

Subsystem: Propanoate metabolism